L-tryptophan degradation V (side chain pathway) in an organism or community that the file does not name
Subsystem of 380_genome (pavan-kumar-s/community_modelling), a genome-scale metabolic model of an organism or community that the file does not name. It holds 23 reactions and 6 genes.

1. Ethanol:NAD+ oxidoreductase, EC 1.1.1.1
   NAD + Ethanol <=> H+ + NADH + Acetaldehyde  (cytosol)
   Genes: NODE_16_11568_10426 or NODE_3_194775_195821 or NODE_5_193755_192700 or NODE_6_270223_272793
   KEGG R00754; MetaNetX MNXR95725

2. Acetaldehyde:NAD+ oxidoreductase, EC 1.2.1.3, 1.1.1.70
   H2O + NAD + Acetaldehyde => 2 H+ + NADH + Acetate  (cytosol)
   Genes: NODE_4_387117_386086
   KEGG R00710; MetaNetX MNXR95749

3. Acetaldehyde:NADP+ oxidoreductase, EC 1.2.1.4
   H2O + NADP + Acetaldehyde => 2 H+ + NADPH + Acetate  (cytosol)
   KEGG R00711; MetaNetX MNXR95750

4. 3-aminopropanal:NAD+ oxidoreductase, EC 1.2.1.3, 1.1.1.70
   2 H+ + NADH + beta-Alanine <=> H2O + NAD + 3-Aminopropanal  (cytosol)
   Genes: NODE_4_387117_386086
   KEGG R00904; MetaNetX MNXR95748

5. Glycerol:NAD+ oxidoreductase, EC 1.1.1.21, 1.1.1.139
   NAD + Glycerol <=> H+ + NADH + D-Glyceraldehyde  (cytosol)
   Genes: NODE_16_11568_10426 or NODE_21_24611_25450 or NODE_3_194775_195821 or NODE_5_193755_192700 or NODE_6_270223_272793
   KEGG R01036; MetaNetX MNXR95709

6. Retinol:NAD+ oxidoreductase, EC 1.1.1.1
   NAD + Retinol <=> H+ + NADH + Retinal  (cytosol)
   Genes: NODE_16_11568_10426 or NODE_3_194775_195821 or NODE_5_193755_192700 or NODE_6_270223_272793
   KEGG R02124; MetaNetX MNXR103439

7. Propane-1,3-diol:NAD+ 1-oxidoreductase, EC 1.1.1.1
   H+ + NADH + Propanal <=> NAD + Optal  (cytosol)
   Genes: NODE_16_11568_10426 or NODE_3_194775_195821 or NODE_5_193755_192700 or NODE_6_270223_272793
   KEGG R02377; MetaNetX MNXR95727

8. Phenylethylalcohol:NAD+ oxidoreductase, EC 1.1.1.1
   NAD + 2-phenylethanol <=> H+ + NADH + alpha-Tolualdehyde  (cytosol)
   Genes: NODE_16_11568_10426 or NODE_3_194775_195821 or NODE_5_193755_192700 or NODE_6_270223_272793
   KEGG R02611; MetaNetX MNXR95722

9. 3,4-Dihydroxyphenylacetaldehyde:NAD+ oxidoreductase, EC 1.2.1.3, 1.1.1.70
   H2O + NAD + Protocatechuatealdehyde <=> 2 H+ + NADH + Homoprotocatechuate  (cytosol)
   Genes: NODE_4_387117_386086
   KEGG R03300; MetaNetX MNXR94831

10. 4-Hydroxyphenylethanol:NAD+ oxidoreductase, EC 1.1.1.1
   NAD + Tyrosol <=> H+ + NADH + 4-Hydroxyphenylacetaldehyde  (cytosol)
   Genes: NODE_16_11568_10426 or NODE_3_194775_195821 or NODE_5_193755_192700 or NODE_6_270223_272793
   KEGG R04304; MetaNetX MNXR108795

11. rxn03282, EC 1.1.1.1
   NAD + 5beta-Cholestane-3alpha,7alpha,26-triol <=> H+ + NADH + 3alpha,7alpha-Dihydroxy-5beta-cholestan-26-al  (cytosol)
   Genes: NODE_16_11568_10426 or NODE_3_194775_195821 or NODE_5_193755_192700 or NODE_6_270223_272793
   KEGG R04805; MetaNetX MNXR109129

12. 3,4-Dihydroxyphenylethyleneglycol:NAD+ oxidoreductase, EC 1.1.1.1
   NAD + 3,4-Dihydroxyphenylethyleneglycol <=> H+ + NADH + 3,4-Dihydroxymandelaldehyde  (cytosol)
   Genes: NODE_16_11568_10426 or NODE_3_194775_195821 or NODE_5_193755_192700 or NODE_6_270223_272793
   KEGG R04880; MetaNetX MNXR94833

13. 3,4-Dihydroxymandelaldehyde:NAD+ oxidoreductase, EC 1.2.1.3, 1.1.1.70
   H2O + NAD + 3,4-Dihydroxymandelaldehyde <=> 2 H+ + NADH + Dihydroxymandelic acid  (cytosol)
   Genes: NODE_4_387117_386086
   KEGG R04882; MetaNetX MNXR109188

14. 3-Methoxy-4-hydroxyphenylglycolaldehyde:NAD+ oxidoreductase, EC 1.2.1.3, 1.1.1.70
   H2O + NAD + 3-Methoxy-4-hydroxyphenylglycolaldehyde <=> 2 H+ + NADH + Vanillylmandelic acid  (cytosol)
   Genes: NODE_4_387117_386086
   KEGG R04891; MetaNetX MNXR109196

15. 3-Methylbutanol:NAD(P) oxidoreductase, EC 1.1.1.1
   NAD + Isoamyl alcohol <=> H+ + NADH + 3-Methylbutanal  (cytosol)
   Genes: NODE_16_11568_10426 or NODE_3_194775_195821 or NODE_5_193755_192700 or NODE_6_270223_272793
   MetaNetX MNXR95720

16. 1-hydroxymethylnaphthalene:NAD+ oxidoreductase, EC 1.1.1.1
   NAD + 1-Naphthalenemethanol <=> H+ + NADH + 1-Naphthaldehyde  (cytosol)
   Genes: NODE_16_11568_10426 or NODE_3_194775_195821 or NODE_5_193755_192700 or NODE_6_270223_272793
   KEGG R06917; MetaNetX MNXR110642

17. (2-naphthyl)methanol:NAD+ oxidoreductase, EC 1.1.1.1
   NAD + (2-Naphthyl)methanol <=> H+ + NADH + 2-Naphthaldehyde  (cytosol)
   Genes: NODE_16_11568_10426 or NODE_3_194775_195821 or NODE_5_193755_192700 or NODE_6_270223_272793
   KEGG R06927; MetaNetX MNXR110652

18. Trichloroethanol:NAD+ oxidoreductase, EC 1.1.1.1
   H+ + NADH + Chloral hydrate => H2O + NAD + Trichloroethanol  (cytosol)
   Genes: NODE_16_11568_10426 or NODE_3_194775_195821 or NODE_5_193755_192700 or NODE_6_270223_272793
   KEGG R07105; MetaNetX MNXR110813

19. alcophosphamide:NAD+ oxidoreductase, EC 1.1.1.1
   H+ + NADH + Aldophosphamide <=> NAD + Alcophosphamide  (cytosol)
   Genes: NODE_16_11568_10426 or NODE_3_194775_195821 or NODE_5_193755_192700 or NODE_6_270223_272793
   KEGG R08281; MetaNetX MNXR111836

20. 2-phenyl-1,3-propanediol monocarbamate:NAD+ oxidoreductase, EC 1.1.1.1
   NAD + 2-Phenyl-1,3-propanediol monocarbamate <=> H+ + NADH + 3-Carbamoyl-2-phenylpropionaldehyde  (cytosol)
   Genes: NODE_16_11568_10426 or NODE_3_194775_195821 or NODE_5_193755_192700 or NODE_6_270223_272793
   KEGG R08306; MetaNetX MNXR111858

21. 4-hydroxy-5-phenyltetrahydro-1,3-oxazin-2-one:NAD+ oxidoreductase, EC 1.1.1.1
   NAD + 4-Hydroxy-5-phenyltetrahydro-1,3-oxazin-2-one <=> H+ + NADH + 5-Phenyl-1,3-oxazinane-2,4-dione  (cytosol)
   Genes: NODE_16_11568_10426 or NODE_3_194775_195821 or NODE_5_193755_192700 or NODE_6_270223_272793
   KEGG R08310; MetaNetX MNXR111862

22. trans-3-Chloro-2-propene-1-ol:NAD+ oxidoreductase, EC 1.1.1.1
   NAD + trans-3-Chloro-2-propene-1-ol <=> H+ + NADH + 3-Chloroallyl aldehyde  (cytosol)
   Genes: NODE_16_11568_10426 or NODE_3_194775_195821 or NODE_5_193755_192700 or NODE_6_270223_272793
   KEGG R05233; MetaNetX MNXR109409

23. cis-3-Chloro-2-propene-1-ol:NAD+ oxidoreductase, EC 1.1.1.1
   NAD + cis-3-Chloro-2-propene-1-ol <=> H+ + NADH + cis-3-Chloroallyl aldehyde  (cytosol)
   Genes: NODE_16_11568_10426 or NODE_3_194775_195821 or NODE_5_193755_192700 or NODE_6_270223_272793
   KEGG R05234; MetaNetX MNXR109410

Genes: NODE_4_387117_386086, NODE_16_11568_10426, NODE_3_194775_195821, NODE_5_193755_192700, NODE_6_270223_272793, NODE_21_24611_25450